Nicotinate and nicotinamide metabolism in Acinetobacter baumannii strain 470.2928
Subsystem of iCN718 strain model 470.2928, a genome-scale metabolic model of Acinetobacter baumannii strain 470.2928. It holds 18 reactions and 16 genes.

reaction | equation | compartment | EC | gene rule | PMID
ASPO5: L-aspartate oxidase | L-Aspartate + Fumarate => H+ + Iminoaspartate + Succinate | cytosol | 1.5.99 | ABAYE0935 | -
QULNS: Quinolinate synthase | Dihydroxyacetone phosphate + Iminoaspartate => 2 H2O + Phosphate + Quinolinate | cytosol | 2.5.1.72 | ABAYE3104 | -
NNDPR: Nicotinate-nucleotide diphosphorylase (carboxylating) | 2 H+ + 5-Phospho-alpha-D-ribose 1-diphosphate + Quinolinate => CO2 + Nicotinate D-ribonucleotide + Diphosphate | cytosol | 2.4.2.19 | ABAYE3823 | -
NT5C: 5'-nucleotidase | H2O + Nicotinate D-ribonucleotide => Nicotinate D-ribonucleoside + Phosphate | cytosol | 3.1.3.-, 3.1.3.5 | ABAYE1047 or ABAYE1886 | -
NAPRT: NAPRTase (rev) | Nicotinate D-ribonucleotide + Diphosphate => H+ + Nicotinate + 5-Phospho-alpha-D-ribose 1-diphosphate | cytosol | 2.4.2.11 | ABAYE0102 | -
NNATr: Nicotinate-nucleotide adenylyltransferase | ATP C10H12N5O13P3 + H+ + Nicotinate D-ribonucleotide => Deamino-NAD+ + Diphosphate | cytosol | 2.7.7.1, 2.7.7.18 | ABAYE0916 or ABAYE0916 | -
NADS2: Nicotinate-mononucleotide adenylyltransferase | ATP C10H12N5O13P3 + Deamino-NAD+ + L-Glutamine + H2O => AMP C10H12N5O7P + L-Glutamate + H+ + NAD+ + Diphosphate | cytosol | 6.3.5.1 | ABAYE2955 | -
DNADDP: Deamino-NAD+ nucleotidohydrolase | Deamino-NAD+ + H2O <=> AMP C10H12N5O7P + 2 H+ + Nicotinate D-ribonucleotide | cytosol | 3.6.1.22, 3.6.1.9 | ABAYE2666 | -
ASPO2: L-aspartate oxidase | L-Aspartate + NAD+ <=> 2 H+ + Iminoaspartate + NADH | cytosol | 1.4.1.21 | ABAYE2838 | -
ASPO2y: L-aspartate oxidase | L-Aspartate + NADP+ <=> 2 H+ + Iminoaspartate + NADPH | cytosol | 1.4.1.21 | ABAYE2838 | -
ASPO6: L-aspartate oxidase | L-Aspartate + O2 => Hydrogen peroxide + H+ + Iminoaspartate | cytosol | 1.4.3.16 | ABAYE0935 | -
NNAM: Nicotinamidase | H2O + Nicotinamide => Nicotinate + Ammonium | cytosol | 3.5.1.19 | ABAYE0059 | -
NADK: NAD kinase | ATP C10H12N5O13P3 + NAD+ => ADP C10H12N5O10P2 + H+ + NADP+ | cytosol | 2.7.1.23 | ABAYE1199 | -
THD2: NAD(P) transhydrogenase | 2 H+ [extracellular space] + NADH [cytosol] + NADP+ [cytosol] => 2 H+ [cytosol] + NAD+ [cytosol] + NADPH [cytosol] | several | 1.6.1.1 | ABAYE1147 | -
NADDP: NAD diphosphatase | H2O + NAD+ => AMP C10H12N5O7P + 2 H+ + NMN C11H14N2O8P | cytosol | 3.6.1.22, 3.6.1.9 | ABAYE2666 | -
NMNHYD: Nicotinamide ribonucleotide phosphohydrolase | H2O + NMN C11H14N2O8P => Phosphate + N Ribosylnicotinamide C11H15N2O5 | cytosol | 3.1.3.-, 3.1.3.5 | ABAYE1047 or ABAYE1886 | -
NMNAT: Nicotinamide-nucleotide adenylyltransferase | ATP C10H12N5O13P3 + H+ + NMN C11H14N2O8P => NAD+ + Diphosphate | cytosol | 2.7.7.1, 2.7.7.18 | ABAYE0916 or ABAYE0916 | -
THD1 | NADH + NADP+ => H+ + NAD+ + NADPH | cytosol | - | ABAYE3191 and ABAYE3192 and ABAYE3193 | - Closed in the default model.

Genes: ABAYE0935, ABAYE3104, ABAYE3823, ABAYE1047, ABAYE1886, ABAYE0102, ABAYE0916, ABAYE2955, ABAYE0059, ABAYE1199, ABAYE1147, ABAYE2838, ABAYE2666, ABAYE3191, ABAYE3192, ABAYE3193